One subsystem of . (ModelSEED/MicrobiomeNotebooks), a genome-scale metabolic model of Alistipes shahii WAL 8301: 57 reactions and 36 genes.
The model file names no subsystems; reactions are grouped by the subsystem or pathway that their identifiers have in BiGG, VMH, KEGG or MetaCyc, so a group may be only a fragment of its pathway.

reaction | equation | compartment | EC | gene rule | PMID
XTP pyrophosphohydrolase | H2O + XTP -> PPi + 2 H+ + XMP | cytosol | 3.6.1.-, 3.6.1.19, 3.6.1.66 | PBKEAC_07555 | -
Xanthosine-5'-phosphate:L-glutamine amido-ligase (AMP-forming) | H2O + ATP + L-Glutamine + XMP -> PPi + AMP + L-Glutamate + 3 H+ + GMP | cytosol | 6.3.5.2 | PBKEAC_01040 or PBKEAC_01040 | -
Guanosine 5'-monophosphate phosphohydrolase | H2O + GMP -> Phosphate + Guanosine | cytosol | 3.1.3.5 | PBKEAC_09470 or PBKEAC_06925 | -
guanosine:phosphate alpha-D-ribosyltransferase | Phosphate + Guanosine <-> Guanine + Ribose 1-phosphate | cytosol | 2.4.2.1, 2.4.2.15 | PBKEAC_02960 or PBKEAC_15155 | -
GMP:diphosphate 5-phospho-alpha-D-ribosyltransferase | PRPP + Guanine -> PPi + H+ + GMP | cytosol | 2.4.2.22, 2.4.2.7, 2.4.2.8 | PBKEAC_12510 | -
ATP:GMP phosphotransferase | ATP + H+ + GMP <-> ADP + GDP | cytosol | 2.7.4.8 | PBKEAC_16070 | -
Deoxyguanosine:orthophosphate ribosyltransferase | Phosphate + Deoxyguanosine <-> Guanine + deoxyribose-1-phosphate | cytosol | 2.4.2.1, 2.4.2.4 | PBKEAC_02960 or PBKEAC_15155 | -
Deoxyadenosine:orthophosphate ribosyltransferase | Phosphate + Deoxyadenosine <-> Adenine + deoxyribose-1-phosphate | cytosol | 2.4.2.1 | PBKEAC_02960 or PBKEAC_15155 | -
Adenosine:phosphate alpha-D-ribosyltransferase | Phosphate + Adenosine <-> Adenine + Ribose 1-phosphate | cytosol | 2.4.2.1 | PBKEAC_02960 or PBKEAC_15155 | -
inosine:phosphate alpha-D-ribosyltransferase | Phosphate + Inosine <-> HYXN + Ribose 1-phosphate | cytosol | 2.4.2.1, 2.4.2.15 | PBKEAC_02960 or PBKEAC_15155 | -
IMP:diphosphate phospho-D-ribosyltransferase | PRPP + HYXN -> PPi + H+ + IMP | cytosol | 2.4.2.8 | PBKEAC_12510 | -
IMP:L-aspartate ligase (GDP-forming) | GTP + L-Aspartate + IMP -> Phosphate + GDP + 2 H+ + Adenylosuccinate | cytosol | 6.3.4.4 | PBKEAC_13945 | -
N6-(1,2-dicarboxyethyl)AMP AMP-lyase (fumarate-forming) | Adenylosuccinate <-> AMP + Fumarate | cytosol | 4.3.2.2 | PBKEAC_10245 or PBKEAC_10245 | -
1-(5'-Phosphoribosyl)-5-amino-4-(N-succinocarboxamide)-imidazole AMP-lyase | SAICAR <-> H+ + Fumarate + AICAR | cytosol | 4.3.2.2 | PBKEAC_10245 | -
10-Formyltetrahydrofolate:5'-phosphoribosyl-5-amino-4-imidazolecarboxamide formyltransferase | 10-Formyltetrahydrofolate + AICAR <-> Tetrahydrofolate + FAICAR | cytosol | 2.1.2.3 | PBKEAC_03650 | -
10-Formyltetrahydrofolate:5'-phosphoribosylglycinamide formyltransferase | 10-Formyltetrahydrofolate + GAR <-> H+ + Tetrahydrofolate + N-Formyl-GAR | cytosol | 2.1.2.2 | PBKEAC_03655 | -
5'-Phosphoribosylformylglycinamide:L-glutamine amido-ligase (ADP-forming) | H2O + ATP + L-Glutamine + N-Formyl-GAR -> ADP + Phosphate + L-Glutamate + H+ + 5'-Phosphoribosylformylglycinamidine | cytosol | 6.3.5.3 | PBKEAC_03680 and PBKEAC_03680 | -
2-(Formamido)-N1-(5-phosphoribosyl)acetamidine cyclo-ligase (ADP-forming) | ATP + 5'-Phosphoribosylformylglycinamidine -> ADP + Phosphate + H+ + AIR | cytosol | 6.3.3.1 | PBKEAC_03660 | -
5-amino-1-(5-phospho-D-ribosyl)imidazole:carbon-dioxide ligase (ADP-forming) | ATP + H2CO3 + AIR -> ADP + Phosphate + H+ + 5-phosphoribosyl-5-carboxyaminoimidazole | cytosol | 6.3.4.18 | PBKEAC_03685 | -
5-carboxyamino-1-(5-phospho-D-ribosyl)imidazole carboxymutase | 5-phosphoribosyl-5-carboxyaminoimidazole <-> 5'-Phosphoribosyl-4-carboxy-5-aminoimidazole | cytosol | 5.4.99.18 | PBKEAC_03690 | -
1-(5-Phosphoribosyl)-5-amino-4-carboxyimidazole:L-aspartate ligase (ADP-forming) | ATP + L-Aspartate + 5'-Phosphoribosyl-4-carboxy-5-aminoimidazole -> ADP + Phosphate + H+ + SAICAR | cytosol | 6.3.2.6 | PBKEAC_03670 | -
IMP 1,2-hydrolase (decyclizing) | H2O + IMP <-> FAICAR | cytosol | 2.1.2.3, 3.5.4.10 | PBKEAC_03650 | -
Inosine 5'-monophosphate phosphohydrolase | H2O + IMP -> Phosphate + Inosine | cytosol | 3.1.3.5, 3.1.3.99 | PBKEAC_09470 or PBKEAC_06925 | -
IMP:NAD+ oxidoreductase | H2O + NAD + IMP <-> NADH + H+ + XMP | cytosol | 1.1.1.205 | PBKEAC_01050 | -
Xanthosine 5'-phosphate phosphohydrolase | H2O + XMP -> Phosphate + Xanthosine | cytosol | 3.1.3.5 | PBKEAC_09470 or PBKEAC_06925 | -
Xanthosine:orthophosphate ribosyltransferase | Phosphate + Xanthosine <-> XAN + Ribose 1-phosphate | cytosol | 2.4.2.-, 2.4.2.1 | PBKEAC_02960 or PBKEAC_15155 | -
Deoxyinosine:orthophosphate ribosyltransferase | Phosphate + Deoxyinosine <-> HYXN + deoxyribose-1-phosphate | cytosol | 2.4.2.1, 2.4.2.4 | PBKEAC_02960 or PBKEAC_15155 | -
guanosine-3',5'-bis(diphosphate) 3'-diphosphohydrolase | H2O + Guanosine 3',5'-bis(diphosphate) -> PPi + GDP | cytosol | 3.1.7.2 | PBKEAC_00045 or PBKEAC_06845 | -
Inosine 5'-triphosphate pyrophosphohydrolase | H2O + ITP -> PPi + 2 H+ + IMP | cytosol | 3.6.1.-, 3.6.1.19, 3.6.1.8 | PBKEAC_07555 | -
ATP:AMP phosphotransferase | ATP + AMP + H+ <-> 2 ADP | cytosol | 2.7.4.3 | PBKEAC_09515 | -
2'-Deoxyguanosine 5'-triphosphate:oxydized-thioredoxin 2'-oxidoreductase | GTP + trdrd -> H2O + dGTP + trdox | cytosol | 1.17.4.2 | PBKEAC_00310 or PBKEAC_15530 | -
dGTP:pyruvate 2-O-phosphotransferase | Pyruvate + dGTP <-> Phosphoenolpyruvate + H+ + dGDP | cytosol | 2.7.1.40 | PBKEAC_12535 | -
dATP:pyruvate 2-O-phosphotransferase | Pyruvate + dATP <-> Phosphoenolpyruvate + H+ + dADP | cytosol | 2.7.1.40 | PBKEAC_12535 | -
ATP:dAMP phosphotransferase | ATP + H+ + dAMP <-> ADP + dADP | cytosol | 2.7.4.11, 2.7.4.3 | PBKEAC_09515 | -
ATP:(d)GMP phosphotransferase | ATP + H+ + dGMP <-> ADP + dGDP | cytosol | 2.7.4.12, 2.7.4.8 | PBKEAC_16070 | -
2'-Deoxyguanosine 5'-triphosphate diphosphohydrolase | H2O + dGTP -> PPi + 2 H+ + dGMP | cytosol | 3.6.1.-, 3.6.1.19 | PBKEAC_15355 | -
2'-Deoxyguanosine 5'-monophosphate phosphohydrolase | H2O + dGMP -> Phosphate + Deoxyguanosine | cytosol | 3.1.3.5 | PBKEAC_09470 or PBKEAC_06925 | -
ATP:deoxyguanosine 5'-phosphotransferase | ATP + Deoxyguanosine -> ADP + H+ + dGMP | cytosol | 2.7.1.113 | (PBKEAC_12310 and PBKEAC_12310) or PBKEAC_12310 | -
5-phosphoribosylamine:diphosphate phospho-alpha-D-ribosyltransferase (glutamate-amidating) | H2O + L-Glutamine + PRPP -> PPi + L-Glutamate + H+ + 5-Phosphoribosylamine | cytosol | 2.4.2.14 | PBKEAC_03665 | -
5-Phospho-D-ribosylamine:glycine ligase (ADP-forming) | ATP + Glycine + 5-Phosphoribosylamine -> ADP + Phosphate + H+ + GAR | cytosol | 6.3.4.13 | PBKEAC_03645 | -
Adenosine 5'-monophosphate phosphohydrolase | H2O + AMP -> Phosphate + Adenosine | cytosol | 3.1.3.5 | PBKEAC_09470 or PBKEAC_06925 | -
ATP:adenosine 5'-phosphotransferase | ATP + Adenosine -> ADP + AMP + H+ | cytosol | 2.7.1.20, 2.7.1.74 | PBKEAC_04285 | -
ADPribose ribophosphohydrolase | H2O + ADPribose -> AMP + 2 H+ + ribose-5-phosphate | cytosol | 3.6.1.-, 3.6.1.13, 3.6.1.21 | PBKEAC_12040 | -
GTP:pyruvate 2-O-phosphotransferase | Pyruvate + GTP -> GDP + Phosphoenolpyruvate + H+ | cytosol | 2.7.1.40 | PBKEAC_12535 | -
ATP:GTP 3'-diphosphotransferase | ATP + GTP -> AMP + 2 H+ + Guanosine 5'-triphosphate,3'-diphosphate | cytosol | 2.7.6.5 | PBKEAC_00045 or PBKEAC_06845 or PBKEAC_00045 | -
GTP phosphohydrolase (vesicle-releasing) | H2O + GTP -> Phosphate + GDP + H+ | cytosol | 3.6.1.15, 3.6.1.5, 3.6.5.1 | PBKEAC_08725 | -
GTP diphosphohydrolase (diphosphate-forming) | H2O + GTP -> PPi + 2 H+ + GMP | cytosol | 3.6.1.19, 3.6.1.8 | PBKEAC_15355 | -
2'-Deoxyguanosine 5'-diphosphate:oxidized-thioredoxin 2'-oxidoreductase | GDP + trdrd -> H2O + dGDP + trdox | cytosol | 1.17.4.1 | PBKEAC_03355 or PBKEAC_04170 or PBKEAC_10660 or PBKEAC_13690 or PBKEAC_15215 | -
ATP diphosphohydrolase (diphosphate-forming) | H2O + ATP -> PPi + AMP + 2 H+ | cytosol | 3.6.1.8 | PBKEAC_15355 | -
2'-Deoxyinosine-5'-triphosphate pyrophosphohydrolase | H2O + dITP -> PPi + 2 H+ + dIMP | cytosol | 3.6.1.-, 3.6.1.19 | PBKEAC_07555 | -
2'-Deoxyadenosine 5'-triphosphate:oxydized-thioredoxin 2'-oxidoreductase | ATP + trdrd -> H2O + dATP + trdox | cytosol | 1.17.4.2 | PBKEAC_00310 or PBKEAC_15530 | -
rxn04457 | 5-Hydroxy-2-oxo-4-ureido-2,5-dihydro-1H-imidazole-5-carboxylate -> CO2 + (R)-Allantoin | cytosol | - | - | -
ATP hydrolysis | ATP + H2O -> ADP + Phosphate + H+ | cytosol | 3.6.1.15, 3.6.1.3, 3.6.1.5 | - | -
3'-phosphoadenylyl-sulfate sulfohydrolase | Adenosine 3-5-bisphosphate + Sulfate + 2 H+ -> H2O + 3-phosphoadenylylsulfate | cytosol | 3.6.1.9, 3.6.2.2 | - | -
ATP:GDP phosphotransferase | ATP + GDP -> ADP + GTP | cytosol | 2.7.4.6 | - | -
ATP:deoxyadenosine 5'-phosphotransferase | ATP + Deoxyadenosine -> ADP + H+ + dAMP | cytosol | 2.7.1.76 | PBKEAC_12310 and PBKEAC_12310 | -
2'-Deoxyadenosine 5'-monophosphate phosphohydrolase | H2O + dAMP -> Phosphate + Deoxyadenosine | cytosol | 3.1.3.5 | PBKEAC_09470 or PBKEAC_06925 | -

Genes: PBKEAC_12510, PBKEAC_02960, PBKEAC_15155, PBKEAC_10245, PBKEAC_07555, PBKEAC_00045, PBKEAC_06845, PBKEAC_09515, PBKEAC_09470, PBKEAC_06925, PBKEAC_12535, PBKEAC_01040, PBKEAC_00310, PBKEAC_15530, PBKEAC_12310, PBKEAC_03665, PBKEAC_13945, PBKEAC_16070, PBKEAC_03670, PBKEAC_03650, PBKEAC_03690, PBKEAC_12040, PBKEAC_03645, PBKEAC_03660, PBKEAC_01050, PBKEAC_08725, PBKEAC_15355, PBKEAC_03680, PBKEAC_04285, PBKEAC_03355, PBKEAC_04170, PBKEAC_10660, PBKEAC_13690, PBKEAC_15215, PBKEAC_03685, PBKEAC_03655

Subsystem: Purine metabolism